One subsystem of Model Exported from COBRA Toolbox (hongzhonglu/yeast_GEM_multi_omics_analysis), a genome-scale metabolic model of Saccharomyces cerevisiae S288C: 26 reactions and 2 genes.

reaction | equation | compartment | EC | gene rule | PMID
1D-myo-inositol 1-phosphate transport | 1D-myo-inositol 1-phosphate (s_0127) ⇌ 1D-myo-inositol 1-phosphate (s_0126) | cytoplasm | - | - | -
ADP transport | ADP (s_0394) ⇌ ADP (s_0395) | cytoplasm | - | - | -
ATP transport | ATP (s_0434) ⇌ ATP (s_0435) | cytoplasm | - | - | -
CO2 transport | CO2 (s_0456) ⇌ CO2 (s_0457) | cytoplasm | - | - | -
coenzyme A transport | CoA (s_0529) ⇌ CoA (s_0530) | cytoplasm | - | - | -
dolichol phosphate transport | dolichyl phosphate (s_0645) ⇌ dolichyl phosphate (s_0646) | cytoplasm | - | - | -
ergosta-5,6,22,24,(28)-tetraen-3beta-ol transport | ergosta-5,7,22,24(28)-tetraen-3beta-ol (s_0662) ⇌ ergosta-5,7,22,24(28)-tetraen-3beta-ol (s_0663) | cytoplasm | - | - | -
ergosterol transport | ergosterol (s_0667) ⇌ ergosterol (s_0666) | cytoplasm | - | - | -
H+ diffusion | H+ (s_0794) ⇌ H+ (s_0795) | cytoplasm | - | - | -
hexacosanoyl-CoA transport | hexacosanoyl-CoA (s_0816) ⇌ hexacosanoyl-CoA (s_0817) | cytoplasm | - | - | -
mannan transport | mannan (s_1107) ⇌ mannan (s_1108) | cytoplasm | - | - | -
NADP(+) transport | NADP(+) (s_1207) ⇌ NADP(+) (s_1208) | cytoplasm | - | - | -
NADPH transport | NADPH (s_1212) ⇌ NADPH (s_1213) | cytoplasm | - | - | -
O2 transport | oxygen (s_1275) ⇌ oxygen (s_1276) | cytoplasm | - | - | -
palmitoyl-CoA transport | palmitoyl-CoA (s_1302) ⇌ palmitoyl-CoA (s_1303) | cytoplasm | - | - | -
squalene transport | squalene (s_1447) ⇌ squalene (s_1448) | cytoplasm | - | - | -
squalene-2,3-epoxide transport | (S)-2,3-epoxysqualene (s_0038) ⇌ (S)-2,3-epoxysqualene (s_0037) | cytoplasm | - | - | -
tetracosanoyl-CoA transport | tetracosanoyl-CoA (s_1479) ⇌ tetracosanoyl-CoA (s_1480) | cytoplasm | - | - | -
water diffusion | H2O (s_0803) ⇌ H2O (s_0804) | cytoplasm | - | AQY2 [YLL052C] or AQY1 [YPR192W] | -
long-chain base transport | long-chain base backbone (s_3726) → long-chain base backbone (s_3727) | cytoplasm | - | - | -
long-chain base phosphate transport | long-chain base phosphate backbone (s_3728) → long-chain base phosphate backbone (s_3729) | cytoplasm | - | - | -
acetate transport | acetate (s_0362) ⇌ acetate (s_0363) | cytoplasm | - | - | -
O-phosphoethanolamine transport | H+ (s_0794) + O-phosphoethanolamine (s_1239) ⇌ H+ (s_0795) + O-phosphoethanolamine (s_1240) | cytoplasm | - | - | -
UMP transport | UMP (s_1545) ⇌ UMP (s_3781) | cytoplasm | - | - | -
glutathione transport | glutathione (s_0750) ⇌ glutathione (s_3831) | cytoplasm | - | - | -
UDP-D-glucose transport | UDP-D-glucose (s_1543) ⇌ UDP-D-glucose (s_4015) | cytoplasm | - | - | -

Genes: AQY2, AQY1

Subsystem: Transport [c, er]